One subsystem of Path2Models BMID000000140581, a genome-scale metabolic model of Rhodopseudomonas palustris (strain BisB18): 30 reactions and 56 genes.
The model assigns no subsystems; reactions are grouped by the KEGG pathway of their KEGG reaction, so a group may be only a fragment of its pathway. Arrows are two-way because the pipeline did not curate directions.

1. 5-phosphoribosylamine:diphosphate phospho-alpha-D-ribosyltransferase (glutamate-amidating), EC 2.4.2.14
   H2O + L-glutamine zwitterion + 5-phosphoribosyl diphosphate <-> diphosphate(3-) + 5-phosphonato-D-ribosylaminium(1-) + L-glutamate  (intracellular)
   Genes: RPC_2282 or MetaCyc_GH3E_2308_MONOMER

2. hydrogen-carbonate:L-glutamine amido-ligase (ADP-forming, carbamate-phosphorylating), EC 6.3.5.5
   H2O + 2 ATP + L-glutamine zwitterion + bicarbonate <-> 2 H(+) + carbamoyl phosphate(2-) + 2 ADP + L-glutamate + phosphate  (intracellular)
   Genes: RPC_0960 or RPC_3835 or MetaCyc_GH3E_2815_MONOMER or MetaCyc_GH3E_3240_MONOMER or MetaCyc_GH3E_3395_MONOMER or MetaCyc_GH3E_972_MONOMER or MetaCyc_GH3E_3890_MONOMER

3. carbamoyl-phosphate:L-aspartate carbamoyltransferase, EC 2.1.3.2
   H(+) + N-carbamoyl-L-aspartate(2-) + phosphate <-> carbamoyl phosphate(2-) + L-aspartate(1-)  (intracellular)
   Genes: RPC_2247 or MetaCyc_GH3E_2273_MONOMER

4. IMP:L-aspartate ligase (GDP-forming), EC 6.3.4.4
   H(+) + IMP(2-) + L-aspartate(1-) + GTP <-> 2 H(+) + GDP(2-) + N(6)-(1,2-dicarboxylatoethyl)-AMP(4-) + phosphate  (intracellular)
   Genes: RPC_4086 or MetaCyc_GH3E_4142_MONOMER

5. N6-(1,2-dicarboxyethyl)AMP AMP-lyase (fumarate-forming), EC 4.3.2.2
   AMP + fumarate(2-) <-> N(6)-(1,2-dicarboxylatoethyl)-AMP(4-)  (intracellular)
   Genes: RPC_1610 or MetaCyc_GH3E_1085_MONOMER or MetaCyc_GH3E_1633_MONOMER

6. L-aspartate:L-glutamine amido-ligase (AMP-forming), EC 6.3.5.4
   H2O + ATP + L-glutamine zwitterion + L-aspartate(1-) <-> H(+) + diphosphate(3-) + AMP + L-asparagine zwitterion + L-glutamate  (intracellular)
   Genes: RPC_2050 or RPC_3874 or RPC_0703 or RPC_0760 or RPC_0761 or MetaCyc_GH3E_2075_MONOMER or MetaCyc_GH3E_3929_MONOMER

7. L-aspartate:ammonia ligase (AMP-forming), EC 6.3.1.1, 6.3.5.4
   H(+) + diphosphate(3-) + AMP + L-asparagine zwitterion <-> NH4(+) + ATP + L-aspartate(1-)  (intracellular)
   Genes: RPC_2050 or RPC_3874 or MetaCyc_GH3E_2075_MONOMER or MetaCyc_GH3E_3929_MONOMER

8. L-Aspartic acid:oxygen oxidoreductase (deaminating), EC 1.4.3.15, 1.4.3.16, 1.4.3.2
   H2O + dioxygen + L-aspartate(1-) <-> NH4(+) + hydrogen peroxide + oxaloacetate  (intracellular)
   Genes: RPC_4339

9. L-Glutamate:ammonia ligase (ADP-forming), EC 6.3.1.2
   H(+) + L-glutamine zwitterion + ADP + phosphate <-> NH4(+) + ATP + L-glutamate  (intracellular)
   Genes: RPC_1539 or RPC_2386 or RPC_1541 or MetaCyc_GH3E_1559_MONOMER or MetaCyc_GH3E_2412_MONOMER

10. L-Aspartate:2-oxoglutarate aminotransferase, EC 2.6.1.1
   oxaloacetate + L-glutamate <-> 2-oxoglutarate + L-aspartate(1-)  (intracellular)
   Genes: RPC_4122 or MetaCyc_GH3E_4178_MONOMER

11. L-Glutamate:NADP+ oxidoreductase (transaminating), EC 1.4.1.13
   H(+) + 2-oxoglutarate + L-glutamine zwitterion + NADPH <-> NADP(+) + 2 L-glutamate  (intracellular)
   Genes: RPC_0703 or RPC_0760 or RPC_0761 or RPC_4122 or RPC_2050 or RPC_3874 or MetaCyc_GH3E_713_MONOMER or MetaCyc_GH3E_1019_MONOMER or MetaCyc_GH3E_770_MONOMER

12. L-glutamate:NAD+ oxidoreductase (transaminating), EC 1.4.1.14
   H(+) + NADH(2-) + 2-oxoglutarate + L-glutamine zwitterion <-> NAD(+) + 2 L-glutamate  (intracellular)
   Genes: RPC_0703 or RPC_0760 or RPC_0761 or RPC_4122 or RPC_2050 or RPC_3874 or MetaCyc_GH3E_713_MONOMER or MetaCyc_GH3E_1019_MONOMER

13. 4-aminobutanoate:2-oxoglutarate aminotransferase, EC 2.6.1.19
   4-oxobutanoate + L-glutamate <-> 4-aminobutanoate + 2-oxoglutarate  (intracellular)
   Genes: RPC_3494 or MetaCyc_GH3E_3539_MONOMER

14. 4-aminobutyrate transaminase (pyruvate dependent), EC 2.6.1.-, 2.6.1.96
   4-oxobutanoate + L-alanine zwitterion <-> 4-aminobutanoate + pyruvate  (intracellular)
   Genes: RPC_3494

15. L-Alanine:glyoxylate aminotransferase, EC 2.6.1.44
   pyruvate + glycine <-> L-alanine zwitterion + glyoxylate  (intracellular)
   Genes: RPC_4689

16. L-Alanine:2-oxoglutarate aminotransferase, EC 2.6.1.2
   pyruvate + L-glutamate <-> 2-oxoglutarate + L-alanine zwitterion  (intracellular)
   Genes: RPC_4689 or RPC_4122

17. L-glutamate:NAD+ oxidoreductase (deaminating), EC 1.4.1.2, 1.4.1.3, 1.4.1.4
   H2O + NAD(+) + L-glutamate <-> H(+) + NADH(2-) + NH4(+) + 2-oxoglutarate  (intracellular)
   Genes: RPC_0703 or RPC_0760 or RPC_0761 or RPC_4122

18. L-Glutamate:NADP+ oxidoreductase (deaminating), EC 1.4.1.13, 1.4.1.2, 1.4.1.3, 1.4.1.4
   H2O + NADP(+) + L-glutamate <-> H(+) + NH4(+) + 2-oxoglutarate + NADPH  (intracellular)
   Genes: RPC_0703 or RPC_0760 or RPC_0761 or RPC_4122 or MetaCyc_GH3E_713_MONOMER or MetaCyc_GH3E_1019_MONOMER or MetaCyc_GH3E_770_MONOMER

19. L-Glutamine amidohydrolase, EC 1.4.1.13, 1.4.7.1, 3.5.1.2, 3.5.1.38, 4.3.3.6, 6.3.5.4, 6.3.5.5
   H2O + L-glutamine zwitterion <-> NH4(+) + L-glutamate  (intracellular)
   Genes: RPC_1541 or RPC_1539 or RPC_2386 or MetaCyc_GH3E_575_MONOMER or MetaCyc_GH3E_713_MONOMER or MetaCyc_GH3E_1019_MONOMER or MetaCyc_GH3E_2075_MONOMER or MetaCyc_GH3E_2815_MONOMER or MetaCyc_GH3E_3240_MONOMER or MetaCyc_GH3E_3395_MONOMER or MetaCyc_GH3E_770_MONOMER or MetaCyc_GH3E_771_MONOMER or MetaCyc_GH3E_972_MONOMER or MetaCyc_GH3E_1561_MONOMER or MetaCyc_GH3E_3890_MONOMER or MetaCyc_GH3E_3929_MONOMER

20. (S)-1-pyrroline-5-carboxylate:NAD+ oxidoreductase, EC 1.5.1.-, 1.5.1.12
   2 H2O + (S)-1-pyrroline-5-carboxylate + NAD(+) <-> H(+) + NADH(2-) + L-glutamate  (intracellular)
   Genes: RPC_4274

21. (S)-1-pyrroline-5-carboxylate:NADP+ oxidoreductase, EC 1.5.1.12
   2 H2O + (S)-1-pyrroline-5-carboxylate + NADP(+) <-> H(+) + NADPH + L-glutamate  (intracellular)
   Genes: RPC_4274 or MetaCyc_GH3E_4334_MONOMER

22. L-glutamine:D-fructose-6-phosphate isomerase (deaminating), EC 2.6.1.16
   L-glutamine zwitterion + beta-D-fructofuranose 6-phosphate(2-) <-> 2-ammonio-2-deoxy-D-glucopyranose 6-phosphate(1-) + L-glutamate  (intracellular)
   Genes: RPC_2606 or RPC_2792 or MetaCyc_GH3E_2639_MONOMER

23. Succinate-semialdehyde:NAD+ oxidoreductase, EC 1.2.1.16, 1.2.1.24
   2 H(+) + NADH(2-) + succinate(2-) <-> 4-oxobutanoate + H2O + NAD(+)  (intracellular)
   Genes: RPC_0104 or RPC_0454 or RPC_3493

24. L-Alanine:NAD+ oxidoreductase (deaminating), EC 1.4.1.1
   H2O + L-alanine zwitterion + NAD(+) <-> H(+) + NADH(2-) + NH4(+) + pyruvate  (intracellular)
   Genes: RPC_4689

25. L-Asparagine amidohydrolase, EC 3.5.1.1, 3.5.1.38, 3.5.5.4
   NH4(+) + L-aspartate(1-) <-> L-asparagine zwitterion + H2O  (intracellular)
   Genes: RPC_2050 or RPC_3874

26. L-alanine:oxaloacetate aminotransferase, EC 2.6.1.12
   pyruvate + L-aspartate(1-) <-> L-alanine zwitterion + oxaloacetate  (intracellular)
   Genes: RPC_4689

27. Succinate-semialdehyde:NADP+ oxidoreductase, EC 1.2.1.16, 1.2.1.79
   2 H(+) + succinate(2-) + NADPH <-> 4-oxobutanoate + H2O + NADP(+)  (intracellular)
   Genes: RPC_0104 or RPC_0454 or RPC_3493 or MetaCyc_GH3E_107_MONOMER or MetaCyc_GH3E_461_MONOMER or MetaCyc_GH3E_3538_MONOMER

28. L-Citrulline:L-aspartate ligase (AMP-forming), EC 6.3.4.5
   H(+) + diphosphate(3-) + AMP + (N(omega)-L-arginino)succinate(1-) <-> L-citrulline zwitterion + ATP + L-aspartate(1-)  (intracellular)
   Genes: RPC_0031 or MetaCyc_GH3E_31_MONOMER

29. aspartate racemase, EC 5.1.1.13
   D-aspartate(1-) <-> L-aspartate(1-)  (intracellular)
   Genes: MetaCyc_GH3E_3015_MONOMER

30. 2-(Nomega-L-arginino)succinate arginine-lyase (fumarate-forming), EC 4.3.2.1
   L-argininium(1+) + fumarate(2-) <-> (N(omega)-L-arginino)succinate(1-)  (intracellular)
   Genes: RPC_4875 or MetaCyc_GH3E_4947_MONOMER

Subsystem: Alanine, aspartate and glutamate metabolism